Path2Models BMID000000141222: C5-Branched dibasic acid metabolism
Organism: Geobacillus sp. (strain Y412MC61)
5 reactions and 12 genes.
The model assigns no subsystems; reactions are grouped by the KEGG pathway of their KEGG reaction, so a group may be only a fragment of its pathway. Arrows are two-way because the pipeline did not curate directions.

reaction | equation | compartment | EC | gene rule | PMID
MNXR15483_i: R03898 | H2O + citraconate(2-) <=> D-erythro-3-methylmalate(2-) | intracellular | 4.2.1.35 | GYMC61_0861 or GYMC61_0862 or GYMC61_3567 or GYMC61_3568 | -
MNXR14719_i: (2R,3S)-3-methylmalate:NAD+ oxidoreductase | NADH(2-) + CO(2) + 2-oxobutanoate <=> D-erythro-3-methylmalate(2-) + NAD(+) | intracellular | 1.1.1.85, 1.1.1.n5 | GYMC61_0860 | -
MNXR7636_i: (R)-2-Methylmalate hydro-lyase | H2O + citraconate(2-) <=> D-citramalate(2-) | intracellular | 4.2.1.35 | GYMC61_0861 or GYMC61_0862 or GYMC61_3567 or GYMC61_3568 | -
MNXR392_i: pyruvate:pyruvate acetaldehydetransferase (decarboxylating) | H(+) + 2 pyruvate <=> CO(2) + 2-acetyllactate | intracellular | 2.2.1.6, 4.1.3.18 | GYMC61_0855 or GYMC61_0856 or GYMC61_1252 or MetaCyc_GI3L_907_MONOMER or MetaCyc_GI3L_908_MONOMER | -
MNXR3139_i: Itaconate:CoA ligase (ADP-forming) | CoA + itaconate(2-) + ATP <=> itaconyl-CoA(5-) + ADP + phosphate | intracellular | 6.2.1.5 | GYMC61_1992 or GYMC61_1993 | -

Genes: GYMC61_0861, GYMC61_0862, GYMC61_3567, GYMC61_3568, GYMC61_0860, GYMC61_0855, GYMC61_0856, GYMC61_1252, MetaCyc_GI3L_907_MONOMER, MetaCyc_GI3L_908_MONOMER, GYMC61_1992, GYMC61_1993